# Sulfur relay system - Xanthomonas citri pv. citri NT17
KEGG pathway xcn04122
Organism: Xanthomonas citri pv. citri NT17 (Prokaryotes > Bacteria > other Gammaproteobacteria > Xanthomonas)
The steps and any description are KEGG's general ones. This genome's genes are matched to them by orthology.
Class: Genetic Information Processing > Folding, sorting and degradation

Ubiquitin and ubiquitin-like proteins (Ubls) are signalling messengers that control many cellular functions, such as cell proliferation, apoptosis, and DNA repair. It is suggested that Ub-protein modification evolved from prokaryotic sulfurtransfer systems. Molybdenum cofactor (Moco) and thiamin are sulfur-containing cofactors whose biosynthesis includes a key sulfur transfer step that uses unique sulfur carrier proteins, MoaD and ThiS. Ubiquitin, MoaD, and ThiS are all structurally related proteins whose C-termini are activated through adenylation by homologous E1-like enzymes. s2T biosynthesis may share similar chemistry with Moco and thiamin synthesis. In Saccharomyces cerevisiae, Urm1 and Uba4 function as part of a ubl protein conjugation system, though they have sequence homology to bacterial sulfur-transfer enzymes and the ability to function in sulfur transfer.

## Interactions and regulation (reference wiring, genes placed by orthology)
* J169_01229 [moaD] activates J169_01230 [MOCS2B].

## Genes
* J169_01736: Rhodanese-related sulfurtransferase [K01011; EC 2.8.1.1, 2.8.1.2]
* J169_02152: tRNA (5-methylaminomethyl-2-thiouridylate)-methyltransferase [K00566; EC 2.8.1.13]
* J169_01230: molybdopterin synthase subunit MoaE [K03635; EC 2.8.1.12]
* J169_01227: cyclic pyranopterin monophosphate synthase subunit MoaA [K03639; EC 4.1.99.22]
* J169_01229: molybdopterin synthase subunit MoaD [K03636]
* J169_01228: cyclic pyranopterin monophosphate synthase subunit MoaC [K03637; EC 4.6.1.17]
* J169_01064: molybdenum cofactor biosynthesis protein B, proteobacterial [K03638; EC 2.7.7.75]
* J169_03483: thiamine biosynthesis protein ThiS [K03154]
